bin71.mdl (vicru93/Community-scale-metabolic-modelling-in-AD): Methane metabolism
Organism: an organism or community that the file does not name
3 reactions and 10 genes.
The model file names no subsystems; reactions are grouped by the subsystem or pathway that their identifiers have in BiGG, VMH, KEGG or MetaCyc, so a group may be only a fragment of its pathway.

reaction | equation | compartment | EC | gene rule | PMID
ATP:D-fructose-6-phosphate 1-phosphotransferase | ATP + D-fructose-6-phosphate -> ADP + H+ + D-fructose-1,6-bisphosphate | cytosol | 2.7.1.11 | bin71_SPAdes_re-assembly_contigs.fa_assembly.RAST.CDS.1770_mRNA and bin71_SPAdes_re-assembly_contigs.fa_assembly.RAST.CDS.1442_mRNA and bin71_SPAdes_re-assembly_contigs.fa_assembly.RAST.CDS.1442 and bin71_SPAdes_re-assembly_contigs.fa_assembly.RAST.CDS.1770 | -
D-fructose-1,6-bisphosphate D-glyceraldehyde-3-phosphate-lyase (glycerone-phosphate-forming) | D-fructose-1,6-bisphosphate <-> Glycerone-phosphate + Glyceraldehyde3-phosphate | cytosol | 4.1.2.13 | bin71_SPAdes_re-assembly_contigs.fa_assembly.RAST.CDS.1531_mRNA and bin71_SPAdes_re-assembly_contigs.fa_assembly.RAST.CDS.1531 and bin71_SPAdes_re-assembly_contigs.fa_assembly.RAST.CDS.1885 and bin71_SPAdes_re-assembly_contigs.fa_assembly.RAST.CDS.1885_mRNA | -
Coenzyme B:coenzyme M:methanophenazine oxidoreductase | H+ + CoM-S-S-CoB + Dihydromethanophenazine <-> CoM + HTP + Methanophenazine | cytosol | 1.8.98.1 | bin71_SPAdes_re-assembly_contigs.fa_assembly.RAST.CDS.156_mRNA and bin71_SPAdes_re-assembly_contigs.fa_assembly.RAST.CDS.156 | -

Genes: bin71_SPAdes_re-assembly_contigs.fa_assembly.RAST.CDS.1770_mRNA, bin71_SPAdes_re-assembly_contigs.fa_assembly.RAST.CDS.1442_mRNA, bin71_SPAdes_re-assembly_contigs.fa_assembly.RAST.CDS.1442, bin71_SPAdes_re-assembly_contigs.fa_assembly.RAST.CDS.1770, bin71_SPAdes_re-assembly_contigs.fa_assembly.RAST.CDS.1531_mRNA, bin71_SPAdes_re-assembly_contigs.fa_assembly.RAST.CDS.1531, bin71_SPAdes_re-assembly_contigs.fa_assembly.RAST.CDS.1885, bin71_SPAdes_re-assembly_contigs.fa_assembly.RAST.CDS.1885_mRNA, bin71_SPAdes_re-assembly_contigs.fa_assembly.RAST.CDS.156_mRNA, bin71_SPAdes_re-assembly_contigs.fa_assembly.RAST.CDS.156